# Triacylglycerol Degradation TG(18:1(9Z)/20:0/18:0) (SMP0012841, PW013704)

Organism: Arabidopsis thaliana
Category: Metabolite Pathway / Metabolic

## Summary
In higher plants, the primary seed storage reserve is triacylglycerol rather than carbohydrates. Thus, triacylglycerol degradation is an important pathway from which plants obtain energy for growth. First, triacylglycerol lipase, an enzyme localized to the oil body (storage vacuole) membrane, catalyzes the conversion of a triglyceride into a 1,2-diglyceride. Second, the predicted enzyme diglyceride lipase (coloured orange in the image) is theorized to catalyze the conversion of a 1,2-diglyceride iinto a 2-acylglycerol. Third, a 2-acylglycerol is spontaneously converted into a 1-monoglyceride. Fourth, acylhydrolase catalyzes the conversion of a 1-monoglyceride into glycerol. Fifth, glycerol kinase catalyzes the conversion of glycerol into glycerol 3-phosphate. Sixth, glycerol-3-phosphate dehydrogenase (coloured dark green in the image), localized to the mitochondrial inner membrane, catalyzes the conversion of glycerol 3-phosphate into glycerone phosphate.

## Proteins
glycerol kinase (NHO1, Q9M8L4); acylhydrolase (DSEL, O49523); glycerol 3-phosphate transporter (?, Z0Z000); glycerol-3-phosphate dehydrogenase (SDP6, Q9SS48); diglyceride lipase (?, Z0Z000); triacylglycerol lipase (SDP1, Q9LZA6)

## Metabolites
Adenosine diphosphate; Adenosine triphosphate; Arachidic acid; DG(18:1(9Z)/20:0/0:0); Glycerol; Glycerol 3-phosphate; Glycerone phosphate; Hydrogen Ion; MG(0:0/20:0/0:0); MG(20:0/0:0/0:0); Oleic acid; Stearic acid; TG(18:1(9Z)/20:0/18:0); Water; an electron-transfer quinone; electron-transfer quinol

## Reactions
1. Water + TG(18:1(9Z)/20:0/18:0) => DG(18:1(9Z)/20:0/0:0) + Stearic acid + Hydrogen Ion; catalysed by triacylglycerol lipase (SDP1); EC 3.1.1.3
2. Water + DG(18:1(9Z)/20:0/0:0) => MG(0:0/20:0/0:0) + Oleic acid + Hydrogen Ion; catalysed by diglyceride lipase (?); EC 3.1.1.34/3.1.1.79
3. MG(0:0/20:0/0:0) => MG(20:0/0:0/0:0); spontaneous
4. Water + MG(20:0/0:0/0:0) => Glycerol + Arachidic acid + Hydrogen Ion; catalysed by acylhydrolase (DSEL); EC 3.1.1.23
5. Glycerol + Adenosine triphosphate <=> Adenosine diphosphate + Hydrogen Ion + Glycerol 3-phosphate; catalysed by glycerol kinase (NHO1); EC 2.7.1.30
6. Transport: Glycerol 3-phosphate [Cytosol] => Glycerol 3-phosphate [Mitochondrial Inner Membrane]; transporter: glycerol 3-phosphate transporter (?)
7. Glycerol 3-phosphate + an electron-transfer quinone => Glycerone phosphate + electron-transfer quinol; catalysed by glycerol-3-phosphate dehydrogenase (SDP6); EC 1.1.5.3

## Linked pathways
diacylglycerol and triacylglycerol biosynthesis via TG(18:1(9Z)/20:0/18:0)

## References
PMID 22303259, PMID 21477884, PMID 14756771, PMID 12586344, PMID 11130712, PMID 27862469, PMID 11130713